One subsystem of Lactobacillus plantarum strain C410L1 (Tjmoutinho/Lactobacillus), a genome-scale metabolic model of Lactiplantibacillus plantarum: 3 reactions and 2 genes.
The model file names no subsystems; reactions are grouped by the subsystem or pathway that their identifiers have in BiGG, VMH, KEGG or MetaCyc, so a group may be only a fragment of its pathway.

reaction | equation | compartment | EC | gene rule | PMID
L-3-Aminobutyryl-CoA ammonia-lyase | L-3-Aminobutyryl-CoA <-> NH3 + H+ + Crotonyl-CoA | cytosol | 4.3.1.14 | 1590_._310_._peg_._136 | -
6-Amino-2-oxohexanoate cyclation | 2-Oxo-6-aminocaproate -> H2O + H+ + delta1-Piperideine-2-carboxylate | cytosol | - | - | -
N2-(D-1-carboxylethyl)-L-lysine:NADP+ oxidoreductase (L-lysine-forming) | H2O + NADP + Lysopine <-> NADPH + Pyruvate + L-Lysine + H+ | cytosol | 1.5.1.16 | 1590_._310_._peg_._2020 | -

Genes: 1590_._310_._peg_._136, 1590_._310_._peg_._2020

Subsystem: Lysine degradation